AGORA2 Streptococcus salivarius 57 I: Pyrimidine catabolism
Organism: Streptococcus salivarius 57 I
12 reactions and 9 genes.

- dCMP + H2O + H+ ⇌ dUMP + Ammonium in the cytosol. DCMP Deaminase (EC 3.5.4.12), encoded by Streptococcus_salivarius_57_I__.RAST.CDS.264. Rhea 22927; KEGG R01663; MetaNetX MNXR97185.
- dUMP + H2O → Deoxyuridine + phosphate in the cytosol. 5-Nucleotidase (dUMP) (EC 3.1.3.5, 3.1.3.89), encoded by Streptococcus_salivarius_57_I__.RAST.CDS.977. Rhea 29358; KEGG R02102; MetaNetX MNXR102028.
- (S)-dihydroorotate + NAD+ → H+ + NADH + Orotate in the cytosol. NAD dependent dihydoorotic acid dehydrogenase, encoded by 1046629.4.936_10.peg.
- dUTP + H2O → dUMP + H+ + Diphosphate in the cytosol. DUTP Diphosphatase (EC 3.6.1.-, 3.6.1.23, 3.6.1.9), encoded by Streptococcus_salivarius_57_I__.RAST.CDS.174. Rhea 10251; KEGG R02100; MetaNetX MNXR97822.
- H2O + UMP → phosphate + Uridine in the cytosol. 5-Nucleotidase (UMP) (EC 3.1.3.5), encoded by Streptococcus_salivarius_57_I__.RAST.CDS.977. Rhea 29362; KEGG R00963; MetaNetX MNXR102032.
- phosphate + Uridine ⇌ alpha-D-Ribose 1-phosphate + uracil in the cytosol. Pyrimidine-Nucleoside Phosphorylase (Uracil) (EC 2.4.2.2, 2.4.2.3), encoded by Streptococcus_salivarius_57_I__.RAST.CDS.855 or (Streptococcus_salivarius_57_I__.RAST.CDS.1480 or Streptococcus_salivarius_57_I__.RAST.CDS.1101 or Streptococcus_salivarius_57_I__.RAST.CDS.962). Rhea 24391; KEGG R01876; MetaNetX MNXR103377.
- cytosine + alpha-D-Ribose 1-phosphate ⇌ Cytidine + phosphate in the cytosol. pyrimidine nucleoside phosphorylase cytosine (EC 2.4.2.2), encoded by Streptococcus_salivarius_57_I__.RAST.CDS.855. MetaNetX MNXR4547.
- Cytidine + H2O + H+ → Ammonium + Uridine in the cytosol. Cytidine Deaminase (EC 3.5.4.5), encoded by Streptococcus_salivarius_57_I__.RAST.CDS.857. Rhea 16072; KEGG R01878; MetaNetX MNXR97039.
- dCMP + H2O → Deoxycytidine + phosphate in the cytosol. 5-Nucleotidase (dCMP) (EC 3.1.3.5, 3.1.3.89), encoded by Streptococcus_salivarius_57_I__.RAST.CDS.977. Rhea 29366; KEGG R01664; MetaNetX MNXR102033.
- Deoxycytidine + H2O + H+ → Deoxyuridine + Ammonium in the cytosol. Deoxycytidine Deaminase (EC 3.5.4.5), encoded by Streptococcus_salivarius_57_I__.RAST.CDS.857. Rhea 13436; KEGG R02485; MetaNetX MNXR97207.
- CMP + H2O → Cytidine + phosphate in the cytosol. 5-Nucleotidase (CMP) (EC 3.1.3.5, 3.1.3.91), encoded by Streptococcus_salivarius_57_I__.RAST.CDS.977. Rhea 29370; KEGG R00511; MetaNetX MNXR102034.
- dTMP + H2O → phosphate + Thymidine in the cytosol. 5-Nucleotidase (dTMP) (EC 3.1.3.35, 3.1.3.5, 3.1.3.89), encoded by Streptococcus_salivarius_57_I__.RAST.CDS.977. Rhea 11083; KEGG R01569; MetaNetX MNXR102035.